A KEGG organism pathway
Organism: Trifolium pratense (red clover) (Eukaryotes > Plants > Eudicots > Pea family) (part 5 of 6)
Projected from a reference pathway through KEGG orthologs, so not all of it need apply to this organism.

## Further reactions
- Phosphatidylcholine <=> (9Z,12Z,15Z)-Octadecatrienoic acid. Phosphatidylcholine + H2O <=> 1-Acyl-sn-glycero-3-phosphocholine + (9Z,12Z,15Z)-Octadecatrienoic acid (R07859, EC 3.1.1.4). Catalysed by secretory phospholipase A2: 123885130; TAG lipase / steryl ester hydrolase / phospholipase A2 / LPA acyltransferase: 123890610, 123892281, 123902279.
- Phosphatidylcholine <=> (9Z,12Z,15Z)-Octadecatrienoic acid. Phosphatidylcholine + H2O <=> 2-Acyl-sn-glycero-3-phosphocholine + (9Z,12Z,15Z)-Octadecatrienoic acid (R07860, EC 3.1.1.32). Catalysed by phospholipase A1: 123888398; phospholipase A1: 123888508, 123907900.
- Phosphatidylethanolamine <=> 1,2-Diacyl-sn-glycerol. Phosphatidylethanolamine + H2O <=> 1,2-Diacyl-sn-glycerol + Ethanolamine phosphate (R02052, EC 3.1.4.3). Catalysed by phospholipase C: 123883242, 123883245, 123884769, 123885459, 123913577, 123916330, 123918020.
- Phosphatidyl-N-methylethanolamine <=> Phosphatidyl-N-dimethylethanolamine. S-Adenosyl-L-methionine + Phosphatidyl-N-methylethanolamine <=> S-Adenosyl-L-homocysteine + Phosphatidyl-N-dimethylethanolamine (R03424, EC 2.1.1.71). Catalysed by phosphatidyl-N-methylethanolamine N-methyltransferase: 123921223, 123921224.
- Phosphatidyl-N-dimethylethanolamine <=> Phosphatidylcholine. S-Adenosyl-L-methionine + Phosphatidyl-N-dimethylethanolamine <=> S-Adenosyl-L-homocysteine + Phosphatidylcholine (R01320, EC 2.1.1.71). Catalysed by phosphatidyl-N-methylethanolamine N-methyltransferase: 123921223, 123921224.
- Phosphatidylethanolamine <=> 1,2-Diacyl-sn-glycerol. CDP-ethanolamine + 1,2-Diacyl-sn-glycerol <=> CMP + Phosphatidylethanolamine (R02057, EC 2.7.8.1). Catalysed by ethanolaminephosphotransferase: 123910898, 123916433.
- Phosphatidylserine <=> Phosphatidylethanolamine. Phosphatidylethanolamine + L-Serine <=> Phosphatidylserine + Ethanolamine (R07376, EC 2.7.8.29). Catalysed by phosphatidylserine synthase 2: 123909124.
- ADP <=> ATP. ATP + NDP <=> ADP + Nucleoside triphosphate (R00331, EC 2.7.4.6). Catalysed by nucleoside-diphosphate kinase: 123883448, 123885479, 123915645.
- L-Ornithine <=> L-Glutamate 5-semialdehyde. L-Ornithine + 2-Oxoglutarate <=> L-Glutamate 5-semialdehyde + L-Glutamate (R00667, EC 2.6.1.13). Catalysed by ornithine--oxo-acid transaminase: 123915440.
- L-Glutamate 5-semialdehyde <=> L-Glutamyl 5-phosphate. L-Glutamate 5-semialdehyde + Orthophosphate + NADP+ <=> L-Glutamyl 5-phosphate + NADPH + H+ (R03313, EC 1.2.1.41). Catalysed by delta-1-pyrroline-5-carboxylate synthetase: 123889273, 123918204, 123919541.
- N-Acetyl-L-glutamate 5-semialdehyde <=> N-Acetyl-L-glutamate 5-phosphate. N-Acetyl-L-glutamate 5-semialdehyde + Orthophosphate + NADP+ <=> N-Acetyl-L-glutamate 5-phosphate + NADPH + H+ (R03443, EC 1.2.1.38). Catalysed by N-acetyl-gamma-glutamyl-phosphate reductase: 123884626, 123901637.
- L-Ornithine <=> Putrescine. L-Ornithine <=> Putrescine + CO2 (R00670, EC 4.1.1.17). Catalysed by ornithine decarboxylase: 123899312, 123923630, 123923631.
- N-Methylputrescine <=> 1-Methylpyrrolinium. N-Methylputrescine + Oxygen + H+ <=> 1-Methylpyrrolinium + Hydrogen peroxide + Ammonia (R04027, EC 1.4.3.21). Catalysed by primary-amine oxidase: 123883136, 123883146, 123898592, 123899932, 123903899, 123908041, 123921343, 123923200, 123924476.
- S-Adenosylmethioninamine + Putrescine <=> Spermidine. S-Adenosylmethioninamine + Putrescine <=> 5'-Methylthioadenosine + Spermidine (R01920, EC 2.5.1.16). Catalysed by spermidine synthase: 123904529, 123904575, 123905404, 123907744, 123909286, 123920363, 123922591.
- sn-Glycerol 3-phosphate <=> Glycerone phosphate. sn-Glycerol 3-phosphate + NAD+ <=> Glycerone phosphate + NADH + H+ (R00842, EC 1.1.1.8). Catalysed by glycerol-3-phosphate dehydrogenase (NAD+): 123888292, 123890544, 123902234, 123910883, 123920176, 123920589.
- sn-Glycerol 3-phosphate <=> Glycerone phosphate. sn-Glycerol 3-phosphate + FAD <=> Glycerone phosphate + FADH2 (R00848, EC 1.1.5.3). Catalysed by glycerol-3-phosphate dehydrogenase: 123883927, 123919819, 123921517, 123921518.
- sn-Glycerol 3-phosphate <=> 1-Acyl-sn-glycerol 3-phosphate. sn-Glycerol 3-phosphate + Acyl-CoA <=> 1-Acyl-sn-glycerol 3-phosphate + CoA (R00851, EC 2.3.1.15). Catalysed by glycerol-3-phosphate O-acyltransferase 3/4: 123885046, 123885248, 123916854; glycerol-3-phosphate acyltransferase: 123881955, 123882257, 123882258, 123882260, 123883522, 123884130, 123888402, 123902129, 123910313, 123917227, 123924843.
- sn-Glycerol 3-phosphate <=> 2-Acyl-sn-glycerol 3-phosphate. sn-Glycerol 3-phosphate + Acyl-CoA <=> 2-Acyl-sn-glycerol 3-phosphate + CoA (R06872, EC 2.3.1.198). Catalysed by glycerol-3-phosphate acyltransferase: 123881955, 123882257, 123882258, 123882260, 123883522, 123884130, 123888402, 123902129, 123910313, 123917227, 123924843.
- D-Ribulose 5-phosphate <=> D-Xylulose 5-phosphate (R01529, EC 5.1.3.1). Catalysed by ribulose-phosphate 3-epimerase: 123883037, 123891375.
- 4-Hydroxy-3-polyprenylbenzoate <=> 3,4-Dihydroxy-5-polyprenylbenzoate. 4-Hydroxy-3-polyprenylbenzoate + 2 Reduced [2Fe-2S] ferredoxin + Oxygen + 2 H+ <=> 3,4-Dihydroxy-5-polyprenylbenzoate + 2 Oxidized [2Fe-2S] ferredoxin + H2O (R08770, EC 1.14.15.45). Catalysed by 4-hydroxy-3-polyprenylbenzoate 5-hydroxylase / 2-methoxy-6-polyprenylphenol 4-hydroxylase: 123889842.
- 3,4-Dihydroxy-5-polyprenylbenzoate <=> 3-Methoxy-4-hydroxy-5-polyprenylbenzoate. 3,4-Dihydroxy-5-polyprenylbenzoate + S-Adenosyl-L-methionine <=> 3-Methoxy-4-hydroxy-5-polyprenylbenzoate + S-Adenosyl-L-homocysteine (R08771, EC 2.1.1.114). Catalysed by polyprenyldihydroxybenzoate methyltransferase / 3-demethylubiquinol 3-O-methyltransferase: 123882240.
- 3-Methoxy-4-hydroxy-5-polyprenylbenzoate <=> 2-Polyprenyl-6-methoxyphenol. 3-Methoxy-4-hydroxy-5-polyprenylbenzoate <=> 2-Polyprenyl-6-methoxyphenol + CO2 (R08772, EC 4.1.1.130). Catalysed by 4-hydroxy-3-methoxy-5-polyprenylbenzoate decarboxylase: 123906209, 123908635.
- 2-Polyprenyl-6-methoxyphenol <=> 2-Polyprenyl-6-methoxy-1,4-benzoquinone. 2-Polyprenyl-6-methoxyphenol + Oxygen <=> 2-Polyprenyl-6-methoxy-1,4-benzoquinone + H2O (R08773, EC 1.14.13.-). Catalysed by 4-hydroxy-3-polyprenylbenzoate 5-hydroxylase / 2-methoxy-6-polyprenylphenol 4-hydroxylase: 123889842.
- 2-Polyprenyl-6-methoxy-1,4-benzoquinone <=> 2-Polyprenyl-3-methyl-6-methoxy-1,4-benzoquinone. 2-Polyprenyl-6-methoxy-1,4-benzoquinone + S-Adenosyl-L-methionine <=> 2-Polyprenyl-3-methyl-6-methoxy-1,4-benzoquinone + S-Adenosyl-L-homocysteine (R08774). Catalysed by 2-methoxy-6-polyprenyl-1,4-benzoquinol methylase: 123921515.
- 2-Polyprenyl-3-methyl-5-hydroxy-6-methoxy-1,4-benzoquinone <=> Ubiquinone. 2-Polyprenyl-3-methyl-5-hydroxy-6-methoxy-1,4-benzoquinone + S-Adenosyl-L-methionine <=> Ubiquinone + S-Adenosyl-L-homocysteine (R08781, EC 2.1.1.64). Catalysed by polyprenyldihydroxybenzoate methyltransferase / 3-demethylubiquinol 3-O-methyltransferase: 123882240.
- Indolylmethylthiohydroximate <=> Indolylmethyl-desulfoglucosinolate. Indolylmethylthiohydroximate + UDP-glucose <=> Indolylmethyl-desulfoglucosinolate + UDP (R08164, EC 2.4.1.195). Catalysed by N-hydroxythioamide S-beta-glucosyltransferase: 123906785.
- D-Fructose 6-phosphate <=> D-Fructose 1,6-bisphosphate. ATP + D-Fructose 6-phosphate <=> ADP + D-Fructose 1,6-bisphosphate (R00756, EC 2.7.1.11). Catalysed by 6-phosphofructokinase 1: 123883027, 123893662, 123897429, 123903823, 123903872, 123910820, 123912974, 123915536, 123915539, 123924493.
- D-Fructose 1,6-bisphosphate <=> Glycerone phosphate + D-Glyceraldehyde 3-phosphate (R01068, EC 4.1.2.13). Catalysed by fructose-bisphosphate aldolase, class I: 123890421, 123904161, 123907587, 123913895, 123913896, 123919857, 123921042, 123921476, 123924424.
- D-Glyceraldehyde 3-phosphate <=> Glycerone phosphate (R01015, EC 5.3.1.1). Catalysed by triosephosphate isomerase (TIM): 123888725, 123897178, 123897257.
- D-Glyceraldehyde 3-phosphate <=> 3-Phospho-D-glyceroyl phosphate. D-Glyceraldehyde 3-phosphate + Orthophosphate + NAD+ <=> 3-Phospho-D-glyceroyl phosphate + NADH + H+ (R01061, EC 1.2.1.12). Catalysed by glyceraldehyde 3-phosphate dehydrogenase (phosphorylating): 123883502, 123887407, 123893901, 123911348.
- D-Glyceraldehyde 3-phosphate + D-Fructose 6-phosphate <=> D-Erythrose 4-phosphate + D-Xylulose 5-phosphate. D-Fructose 6-phosphate + D-Glyceraldehyde 3-phosphate <=> D-Erythrose 4-phosphate + D-Xylulose 5-phosphate (R01067, EC 2.2.1.1). Catalysed by transketolase: 123910668, 123920233.
- D-Glyceraldehyde 3-phosphate + Sedoheptulose 7-phosphate <=> D-Xylulose 5-phosphate + D-Ribose 5-phosphate. Sedoheptulose 7-phosphate + D-Glyceraldehyde 3-phosphate <=> D-Ribose 5-phosphate + D-Xylulose 5-phosphate (R01641, EC 2.2.1.1). Catalysed by transketolase: 123910668, 123920233.
- D-Ribose 5-phosphate <=> 5-Phospho-alpha-D-ribose 1-diphosphate. ATP + D-Ribose 5-phosphate <=> AMP + 5-Phospho-alpha-D-ribose 1-diphosphate (R01049, EC 2.7.6.1). Catalysed by ribose-phosphate pyrophosphokinase: 123883305, 123884826, 123924521.
- D-Ribose 5-phosphate <=> D-Ribulose 5-phosphate (R01056, EC 5.3.1.6). Catalysed by ribose 5-phosphate isomerase A: 123884932, 123890824, 123902741.
- D-Glyceraldehyde 3-phosphate + Sedoheptulose 7-phosphate <=> D-Erythrose 4-phosphate + D-Fructose 6-phosphate. Sedoheptulose 7-phosphate + D-Glyceraldehyde 3-phosphate <=> D-Erythrose 4-phosphate + D-Fructose 6-phosphate (R08575, EC 2.2.1.2). Catalysed by transaldolase: 123884503, 123890757, 123916043.
- D-Fructose 6-phosphate <=> D-Fructose 1,6-bisphosphate. D-Fructose 1,6-bisphosphate + H2O <=> D-Fructose 6-phosphate + Orthophosphate (R00762, EC 3.1.3.11). Catalysed by fructose-1,6-bisphosphatase I: 123888437, 123905809, 123908637, 123910661, 123912773.
- D-Fructose 6-phosphate <=> D-Fructose 1,6-bisphosphate. Diphosphate + D-Fructose 6-phosphate <=> Orthophosphate + D-Fructose 1,6-bisphosphate (R00764, EC 2.7.1.90). Catalysed by diphosphate-dependent phosphofructokinase: 123884861, 123895406, 123905601.
- 2-Oxoadipate <=> Glutaryl-CoA. 2-Oxoadipate + CoA + NAD+ <=> Glutaryl-CoA + CO2 + NADH + H+ (R01933, EC 1.2.1.-). Catalysed by dihydrolipoyl dehydrogenase: 123885318, 123885417, 123907229, 123921189; 2-oxoglutarate dehydrogenase E2 component (dihydrolipoamide succinyltransferase): 123920905.
- L-2-Aminoadipate 6-semialdehyde <=> N6-(L-1,3-Dicarboxypropyl)-L-lysine. N6-(L-1,3-Dicarboxypropyl)-L-lysine + NAD+ + H2O <=> L-Glutamate + L-2-Aminoadipate 6-semialdehyde + NADH + H+ (R02313, EC 1.5.1.9). Catalysed by alpha-aminoadipic semialdehyde synthase: 123907166.
- N6-(L-1,3-Dicarboxypropyl)-L-lysine <=> L-Lysine. N6-(L-1,3-Dicarboxypropyl)-L-lysine + NADP+ + H2O <=> L-Lysine + 2-Oxoglutarate + NADPH + H+ (R00716, EC 1.5.1.8). Catalysed by alpha-aminoadipic semialdehyde synthase: 123907166.
- L-2-Aminoadipate <=> L-2-Aminoadipate 6-semialdehyde. L-2-Aminoadipate 6-semialdehyde + NAD+ + H2O <=> L-2-Aminoadipate + NADH + H+ (R03102, EC 1.2.1.31). Catalysed by aldehyde dehydrogenase family 7 member A1: 123884286, 123884287.
- L-2-Aminoadipate <=> L-2-Aminoadipate 6-semialdehyde. L-2-Aminoadipate 6-semialdehyde + NADP+ + H2O <=> L-2-Aminoadipate + NADPH + H+ (R03103, EC 1.2.1.31). Catalysed by aldehyde dehydrogenase family 7 member A1: 123884286, 123884287.
- Indole <=> L-Tryptophan. L-Serine + Indole <=> L-Tryptophan + H2O (R00674, EC 4.2.1.20). Catalysed by tryptophan synthase alpha chain: 123889900, 123889999; tryptophan synthase beta chain: 123909895, 123917165, 123917179; tryptophan synthase beta chain: 123909866.
- S-Adenosyl-L-methionine <=> S-Adenosylmethioninamine. S-Adenosyl-L-methionine + H+ <=> S-Adenosylmethioninamine + CO2 (R00178, EC 4.1.1.50). Catalysed by S-adenosylmethionine decarboxylase: 123889181, 123898545, 123911627, 123921890, 123924446.
- Gibberellin A9 <=> Gibberellin A51. Gibberellin A9 + 2-Oxoglutarate + Oxygen <=> Gibberellin A51 + Succinate + CO2 (R06337, EC 1.14.11.13). Catalysed by gibberellin 2beta-dioxygenase: 123884989, 123889783, 123894896, 123898148, 123898304, 123899939, 123899952, 123902135, 123907234, 123909532, 123912842, 123917703, 123918774.
- Gibberellin A51 <=> Gibberellin A51-catabolite (R06343, EC 1.14.11.13). Catalysed by gibberellin 2beta-dioxygenase: 123884989, 123889783, 123894896, 123898148, 123898304, 123899939, 123899952, 123902135, 123907234, 123909532, 123912842, 123917703, 123918774.
- L-Arginine <=> Urea + L-Ornithine. L-Arginine + H2O <=> L-Ornithine + Urea (R00551, EC 3.5.3.1). Catalysed by arginase: 123920248, 123920249.
- L-Arginine <=> Agmatine. L-Arginine <=> Agmatine + CO2 (R00566, EC 4.1.1.19). Catalysed by arginine decarboxylase: 123913807.
- Agmatine <=> N-Carbamoylputrescine. Agmatine + H2O <=> N-Carbamoylputrescine + Ammonia (R01416, EC 3.5.3.12). Catalysed by agmatine deiminase: 123884944.
- Isocitrate <=> 2-Oxoglutarate. Isocitrate + NAD+ <=> 2-Oxoglutarate + CO2 + NADH + H+ (R00709, EC 1.1.1.41). Catalysed by isocitrate dehydrogenase (NAD+): 123882446, 123905637, 123907079, 123915868.
- Isocitrate <=> Oxalosuccinate. Isocitrate + NADP+ <=> Oxalosuccinate + NADPH + H+ (R01899, EC 1.1.1.42). Catalysed by isocitrate dehydrogenase: 123893853, 123906615, 123920782.
- Oxalosuccinate <=> 2-Oxoglutarate. Oxalosuccinate <=> 2-Oxoglutarate + CO2 (R00268, EC 1.1.1.42). Catalysed by isocitrate dehydrogenase: 123893853, 123906615, 123920782.
- (S)-Malate <=> Fumarate. (S)-Malate <=> Fumarate + H2O (R01082, EC 4.2.1.2). Catalysed by fumarate hydratase, class II: 123883079.
- D-Glucose 1-phosphate <=> ADP-glucose. ADP-glucose + H2O <=> AMP + D-Glucose 1-phosphate (R00951, EC 3.6.1.21). Catalysed by ADP-sugar diphosphatase: 123887236.
- D-Glucose 1-phosphate <=> alpha-D-Glucose 6-phosphate (R00959, EC 5.4.2.2). Catalysed by phosphoglucomutase: 123913015, 123918061.
- alpha-D-Glucose 6-phosphate <=> beta-D-Glucose 6-phosphate (R02739, EC 5.1.3.15, 5.3.1.9). Catalysed by glucose-6-phosphate 1-epimerase: 123884441, 123889598, 123906659, 123908259, 123910342, 123923233; glucose-6-phosphate isomerase: 123906467, 123920093.
- beta-D-Glucose 6-phosphate <=> D-Glucono-1,5-lactone 6-phosphate. beta-D-Glucose 6-phosphate + NADP+ <=> D-Glucono-1,5-lactone 6-phosphate + NADPH + H+ (R02736, EC 1.1.1.363, 1.1.1.49). Catalysed by glucose-6-phosphate 1-dehydrogenase: 123883902, 123887415, 123888896, 123890997, 123893296.
- D-Glucono-1,5-lactone 6-phosphate <=> 6-Phospho-D-gluconate. D-Glucono-1,5-lactone 6-phosphate + H2O <=> 6-Phospho-D-gluconate (R02035, EC 3.1.1.31). Catalysed by 6-phosphogluconolactonase: 123902662, 123902996, 123906111, 123908686.
- 6-Phospho-D-gluconate <=> D-Ribulose 5-phosphate. 6-Phospho-D-gluconate + NADP+ <=> D-Ribulose 5-phosphate + CO2 + NADPH + H+ (R01528, EC 1.1.1.44). Catalysed by 6-phosphogluconate dehydrogenase: 123892622, 123917271.
- 6-Phospho-D-gluconate <=> D-Ribulose 5-phosphate. 6-Phospho-D-gluconate + NAD+ <=> D-Ribulose 5-phosphate + CO2 + NADH + H+ (R10221, EC 1.1.1.343). Catalysed by 6-phosphogluconate dehydrogenase: 123892622, 123917271.
- beta-D-Glucose 6-phosphate <=> D-Glucono-1,5-lactone 6-phosphate. beta-D-Glucose 6-phosphate + NAD+ <=> D-Glucono-1,5-lactone 6-phosphate + NADH + H+ (R10907, EC 1.1.1.363). Catalysed by glucose-6-phosphate 1-dehydrogenase: 123883902, 123887415, 123888896, 123890997, 123893296.
- alpha-D-Glucose 6-phosphate <=> beta-D-Fructose 6-phosphate (R02740, EC 5.3.1.9). Catalysed by glucose-6-phosphate isomerase: 123906467, 123920093.
- alpha-D-Glucose 6-phosphate <=> D-Fructose 6-phosphate (R13199, EC 5.3.1.9). Catalysed by glucose-6-phosphate isomerase: 123906467, 123920093.
- D-Glucose 1-phosphate <=> D-Glucose 6-phosphate (R08639, EC 5.4.2.2). Catalysed by phosphoglucomutase: 123913015, 123918061.
- D-Glucose 6-phosphate <=> D-Glucose. ATP + D-Glucose <=> ADP + D-Glucose 6-phosphate (R00299, EC 2.7.1.1). Catalysed by hexokinase: 123883794, 123884308, 123885295, 123908065, 123915521, 123921003.
- D-Gluconic acid <=> 6-Phospho-D-gluconate. ATP + D-Gluconic acid <=> ADP + 6-Phospho-D-gluconate (R01737, EC 2.7.1.12). Catalysed by gluconokinase: 123886565, 123895547.
- D-Glucose 6-phosphate <=> D-Fructose 6-phosphate (R00771, EC 5.3.1.9). Catalysed by glucose-6-phosphate isomerase: 123906467, 123920093.
- D-Glucose 6-phosphate <=> 1D-myo-Inositol 3-phosphate (R07324, EC 5.5.1.4). Catalysed by myo-inositol-1-phosphate synthase: 123903955, 123907747, 123915693, 123916443, 123916444, 123916445.
- 1D-myo-Inositol 3-phosphate <=> myo-Inositol. 1D-myo-Inositol 3-phosphate + H2O <=> myo-Inositol + Orthophosphate (R01187, EC 3.1.3.25). Catalysed by myo-inositol-1(or 4)-monophosphatase: 123884956; inositol-phosphate phosphatase / L-galactose 1-phosphate phosphatase: 123898559; inositol-phosphate phosphatase / L-galactose 1-phosphate phosphatase / histidinol-phosphatase: 123899510.
- 1D-myo-Inositol 3-phosphate <=> myo-Inositol. ATP + myo-Inositol <=> ADP + 1D-myo-Inositol 3-phosphate (R07279, EC 2.7.1.64). Catalysed by 1D-myo-inositol 3-kinase: 123881805.
- Starch <=> D-Glucose 1-phosphate. Starch + Orthophosphate <=> Amylose + D-Glucose 1-phosphate (R02111, EC 2.4.1.1). Catalysed by glycogen phosphorylase: 123899503, 123907394, 123916201; 4-alpha-glucanotransferase: 123888238, 123913746, 123915810.
- Starch <=> Maltose + Dextrin. Starch <=> Dextrin + Maltose (R02112, EC 3.2.1.1, 3.2.1.2). Catalysed by alpha-amylase: 123893134, 123897077, 123897119, 123897797, 123902517; beta-amylase: 123888817, 123888836, 123899359, 123899491, 123907537, 123907909, 123908333, 123910175, 123915610, 123923722, 123923926.
- Maltodextrin <=> Maltose. Maltodextrin + H2O <=> Maltose (R11262, EC 3.2.1.1, 3.2.1.2). Catalysed by alpha-amylase: 123893134, 123897077, 123897119, 123897797, 123902517; beta-amylase: 123888817, 123888836, 123899359, 123899491, 123907537, 123907909, 123908333, 123910175, 123915610, 123923722, 123923926.
- alpha,alpha-Trehalose <=> D-Glucose. alpha,alpha-Trehalose + H2O <=> 2 D-Glucose (R00010, EC 3.2.1.28). Catalysed by alpha,alpha-trehalase: 123915604.
- Naringenin <=> Eriodictyol. Naringenin + [Reduced NADPH---hemoprotein reductase] + Oxygen <=> Eriodictyol + [Oxidized NADPH---hemoprotein reductase] + H2O (R02442, EC 1.14.14.81, 1.14.14.82). Catalysed by flavonoid 3'-monooxygenase: 123884828, 123917490, 123917493; flavonoid 3',5'-hydroxylase: 123918174, 123919056, 123923518.
- Eriodictyol <=> Taxifolin. Eriodictyol + 2-Oxoglutarate + Oxygen <=> Taxifolin + Succinate + CO2 (R03640, EC 1.14.11.9). Catalysed by naringenin 3-dioxygenase: 123923749.
- Taxifolin <=> Quercetin. Taxifolin + 2-Oxoglutarate + Oxygen <=> Quercetin + Succinate + CO2 + H2O (R02160, EC 1.14.20.6). Catalysed by flavonol synthase: 123896878, 123907678.
- Isoquercitrin <=> Rutin. Isoquercitrin + UDP-L-rhamnose <=> Rutin + UDP (R04900, EC 2.4.1.159). Catalysed by flavonol-3-O-glucoside L-rhamnosyltransferase: 123913265.
- Isoquercitrin <=> Quercetin 3-O-beta-D-glucosyl-(1->2)-beta-D-glucoside. Isoquercitrin + UDP-glucose <=> Quercetin 3-O-beta-D-glucosyl-(1->2)-beta-D-glucoside + UDP (R06812, EC 2.4.1.239). Catalysed by flavonol-3-O-glucoside/galactoside glucosyltransferase: 123897843, 123897844, 123897846, 123897847, 123897849, 123899016, 123899762, 123906444, 123908678, 123915138.
- Quercetin <=> Myricetin. Quercetin + [Reduced NADPH---hemoprotein reductase] + Oxygen <=> Myricetin + [Oxidized NADPH---hemoprotein reductase] + H2O (R10258, EC 1.14.14.81). Catalysed by flavonoid 3',5'-hydroxylase: 123918174, 123919056, 123923518.
- Taxifolin <=> Dihydromyricetin. Taxifolin + [Reduced NADPH---hemoprotein reductase] + Oxygen <=> Dihydromyricetin + [Oxidized NADPH---hemoprotein reductase] + H2O (R03639, EC 1.14.14.81). Catalysed by flavonoid 3',5'-hydroxylase: 123918174, 123919056, 123923518.
- Dihydromyricetin <=> Myricetin. Dihydromyricetin + 2-Oxoglutarate + Oxygen <=> Myricetin + Succinate + CO2 + H2O (R06539, EC 1.14.20.6). Catalysed by flavonol synthase: 123896878, 123907678.
- Eriodictyol <=> Pentahydroxyflavanone. Eriodictyol + [Reduced NADPH---hemoprotein reductase] + Oxygen <=> Pentahydroxyflavanone + [Oxidized NADPH---hemoprotein reductase] + H2O (R04902, EC 1.14.14.81). Catalysed by flavonoid 3',5'-hydroxylase: 123918174, 123919056, 123923518.
- Pentahydroxyflavanone <=> Dihydromyricetin. Pentahydroxyflavanone + 2-Oxoglutarate + Oxygen <=> Dihydromyricetin + Succinate + CO2 (R05039, EC 1.14.11.9). Catalysed by naringenin 3-dioxygenase: 123923749.
- Eriodictyol <=> Luteolin. Eriodictyol + [Reduced NADPH---hemoprotein reductase] + Oxygen <=> Luteolin + [Oxidized NADPH---hemoprotein reductase] + 2 H2O (R12279, EC 1.14.19.76). Catalysed by flavone synthase II: 123918495.
- Apigenin <=> Luteolin. Apigenin + [Reduced NADPH---hemoprotein reductase] + Oxygen <=> Luteolin + [Oxidized NADPH---hemoprotein reductase] + H2O (R06537, EC 1.14.14.81, 1.14.14.82). Catalysed by flavonoid 3'-monooxygenase: 123884828, 123917490, 123917493; flavonoid 3',5'-hydroxylase: 123918174, 123919056, 123923518.
- Naringenin <=> Apigenin. Naringenin + [Reduced NADPH---hemoprotein reductase] + Oxygen <=> Apigenin + [Oxidized NADPH---hemoprotein reductase] + 2 H2O (R12278, EC 1.14.19.76). Catalysed by flavone synthase II: 123918495.
- O-Succinyl-L-homoserine <=> Succinate + L-Cystathionine. O-Succinyl-L-homoserine + L-Cysteine <=> L-Cystathionine + Succinate (R03260, EC 2.5.1.48). Catalysed by cystathionine gamma-synthase: 123888706, 123905714.
- Succinate <=> Succinyl-CoA. GTP + Succinate + CoA <=> GDP + Orthophosphate + Succinyl-CoA (R00432, EC 6.2.1.4). Catalysed by succinyl-CoA synthetase alpha subunit: 123907996; succinyl-CoA synthetase beta subunit: 123913260.
- Succinate <=> Succinyl-CoA. ITP + Succinate + CoA <=> IDP + Orthophosphate + Succinyl-CoA (R00727, EC 6.2.1.4). Catalysed by succinyl-CoA synthetase alpha subunit: 123907996; succinyl-CoA synthetase beta subunit: 123913260.
- Succinate <=> Fumarate. Quinone + Succinate <=> Hydroquinone + Fumarate (R02164, EC 1.3.5.1). Catalysed by succinate dehydrogenase (ubiquinone) flavoprotein subunit: 123908048, 123920824; succinate dehydrogenase (ubiquinone) iron-sulfur subunit: 123890201; succinate dehydrogenase (ubiquinone) cytochrome b560 subunit: 123920303; succinate dehydrogenase (ubiquinone) subunit 4: 123911282.
- L-Threonine <=> Glycine. L-Threonine <=> Glycine + Acetaldehyde (R00751, EC 4.1.2.48). Catalysed by threonine aldolase: 123889637, 123903163.
- L-Threonine <=> 2-Oxobutanoate. L-Threonine <=> 2-Oxobutanoate + Ammonia (R00996, EC 4.3.1.19). Catalysed by threonine dehydratase: 123904514, 123921360.
- Daidzein <=> 2'-Hydroxydaidzein. Daidzein + [Reduced NADPH---hemoprotein reductase] + Oxygen <=> 2'-Hydroxydaidzein + [Oxidized NADPH---hemoprotein reductase] + H2O (R06606, EC 1.14.14.90). Catalysed by isoflavone/4'-methoxyisoflavone 2'-hydroxylase: 123906371, 123906372, 123906373, 123906374, 123906377, 123914423, 123915916, 123915927, 123916196, 123917341, 123917604, 123917667, 123918669, 123919792.
- Daidzein <=> Isoformononetin. Daidzein + S-Adenosyl-L-methionine <=> Isoformononetin + S-Adenosyl-L-homocysteine (R07724, EC 2.1.1.150). Catalysed by isoflavone-7-O-methyltransferase: 123889968, 123893209, 123910408, 123914018, 123914031, 123916699.
- Formononetin <=> Calycosin. Formononetin + [Reduced NADPH---hemoprotein reductase] + Oxygen <=> Calycosin + [Oxidized NADPH---hemoprotein reductase] + H2O (R03006, EC 1.14.14.88). Catalysed by isoflavone 3'-hydroxylase: 123884134, 123884908.
- Pseudobaptigenin <=> 2',7-Dihydroxy-4',5'-methylenedioxyisoflavone. Pseudobaptigenin + [Reduced NADPH---hemoprotein reductase] + Oxygen <=> 2',7-Dihydroxy-4',5'-methylenedioxyisoflavone + [Oxidized NADPH---hemoprotein reductase] + H2O (R07746, EC 1.14.14.90). Catalysed by isoflavone/4'-methoxyisoflavone 2'-hydroxylase: 123906371, 123906372, 123906373, 123906374, 123906377, 123914423, 123915916, 123915927, 123916196, 123917341, 123917604, 123917667, 123918669, 123919792.
- 2',7-Dihydroxy-4',5'-methylenedioxyisoflavone <=> (+)-Sophorol. 2',7-Dihydroxy-4',5'-methylenedioxyisoflavone + NADPH + H+ <=> (+)-Sophorol + NADP+ (R07747, EC 1.3.1.45). Catalysed by 2'-hydroxyisoflavone reductase: 123910352.
- (+)-6a-Hydroxymaackiain <=> Pisatin. (+)-6a-Hydroxymaackiain + S-Adenosyl-L-methionine <=> Pisatin + S-Adenosyl-L-homocysteine (R07750, EC 2.1.1.270). Catalysed by (+)-6a-hydroxymaackiain 3-O-methyltransferase: 123917427.
- Abscisate <=> 8'-Hydroxyabscisate. Abscisate + [Reduced NADPH---hemoprotein reductase] + Oxygen <=> 8'-Hydroxyabscisate + [Oxidized NADPH---hemoprotein reductase] + H2O (R07202, EC 1.14.14.137). Catalysed by (+)-abscisic acid 8'-hydroxylase: 123881458, 123882496, 123883530, 123897786, 123907479, 123916736, 123921486.
- Abscisate <=> Abscisic acid glucose ester. Abscisate + UDP-glucose <=> Abscisic acid glucose ester + UDP (R07575, EC 2.4.1.263). Catalysed by abscisate beta-glucosyltransferase: 123907264.
- dTDP-L-rhamnose <=> dTDP-4-oxo-6-deoxy-D-glucose. dTDP-L-rhamnose + NADP+ <=> dTDP-4-oxo-6-deoxy-D-glucose + NADPH + H+ (R08935, EC 1.1.1.-). Catalysed by 3,5-epimerase/4-reductase: 123887275.
- (6E)-8-Hydroxygeraniol <=> (6E)-8-Oxogeranial. (6E)-8-Hydroxygeraniol + 2 NADP+ <=> (6E)-8-Oxogeranial + 2 NADPH + 2 H+ (R08499, EC 1.1.1.324). Catalysed by 8-hydroxygeraniol dehydrogenase: 123903767, 123903768, 123903771, 123903772, 123903777, 123903778, 123922700.
- Geranyl diphosphate <=> all-trans-Nonaprenyl diphosphate. Geranyl diphosphate + 7 Isopentenyl diphosphate <=> all-trans-Nonaprenyl diphosphate + 7 Diphosphate (R09250, EC 2.5.1.84). Catalysed by all-trans-nonaprenyl-diphosphate synthase: 123894989.
- Liquiritigenin <=> 6,7,4'-Trihydroxyflavanone. Liquiritigenin + NADPH + H+ + Oxygen <=> 6,7,4'-Trihydroxyflavanone + NADP+ + H2O (R07711, EC 1.14.13.-). Catalysed by flavonoid 6-hydroxylase: 123912954, 123912957, 123912958, 123915197, 123918877.
- 6,7,4'-Trihydroxyflavanone <=> 2,6,7,4'-Tetrahydroxyisoflavanone. 6,7,4'-Trihydroxyflavanone + Oxygen + [Reduced NADPH---hemoprotein reductase] <=> 2,6,7,4'-Tetrahydroxyisoflavanone + H2O + [Oxidized NADPH---hemoprotein reductase] (R07715, EC 1.14.14.87). Catalysed by 2-hydroxyisoflavanone synthase: 123918472.
- Genistein <=> Biochanin A. S-Adenosyl-L-methionine + Genistein <=> S-Adenosyl-L-homocysteine + Biochanin A (R02931, EC 2.1.1.46, 2.1.1.212). Catalysed by 2,7,4'-trihydroxyisoflavanone 4'-O-methyltransferase / isoflavone 4'-O-methyltransferase: 123881701, 123913950, 123913951.
- delta-Carotene <=> epsilon-Carotene (R07840, EC 5.5.1.18). Catalysed by lycopene epsilon-cyclase: 123882911.
- beta-Carotene <=> 9-cis-beta-Carotene (R10282, EC 5.2.1.14). Catalysed by beta-carotene isomerase: 123884124, 123892565.
- 9-cis-beta-Carotene <=> 9-cis-10'-Apo-beta-carotenal. 9-cis-beta-Carotene + Oxygen <=> 9-cis-10'-Apo-beta-carotenal + beta-Ionone (R10557, EC 1.13.11.68). Catalysed by 9-cis-beta-carotene 9',10'-cleaving dioxygenase: 123890250.
- 9-cis-10'-Apo-beta-carotenal <=> Carlactone. 9-cis-10'-Apo-beta-carotenal + 2 Oxygen <=> Carlactone + (2E,4E,6E)-7-Hydroxy-4-methylhepta-2,4,6-trienal (R10558, EC 1.13.11.69). Catalysed by carlactone synthase / all-trans-10'-apo-beta-carotenal 13,14-cleaving dioxygenase: 123893697.
- Links Echinenone and 3'-Hydroxyechinenone. Echinenone + 2 Reduced ferredoxin + H+ + Oxygen <=> 3'-Hydroxyechinenone + 2 Oxidized ferredoxin + H2O (R07561, EC 1.14.15.24). Catalysed by beta-carotene 3-hydroxylase: 123901529, 123906153, 123910101.
- Links 3'-Hydroxyechinenone and Adonixanthin. 3'-Hydroxyechinenone + 2 Reduced ferredoxin + H+ + Oxygen <=> Adonixanthin + 2 Oxidized ferredoxin + H2O (R07569, EC 1.14.15.24). Catalysed by beta-carotene 3-hydroxylase: 123901529, 123906153, 123910101.
- Echinenone <=> 3-Hydroxyechinenone. Echinenone + 2 Reduced ferredoxin + H+ + Oxygen <=> 3-Hydroxyechinenone + 2 Oxidized ferredoxin + H2O (R07562, EC 1.14.15.24). Catalysed by beta-carotene 3-hydroxylase: 123901529, 123906153, 123910101.
- 3-Hydroxyechinenone <=> Adonixanthin. 3-Hydroxyechinenone + 2 Reduced ferredoxin + H+ + Oxygen <=> Adonixanthin + 2 Oxidized ferredoxin + H2O (R07570, EC 1.14.15.24). Catalysed by beta-carotene 3-hydroxylase: 123901529, 123906153, 123910101.
- Violaxanthin <=> Capsorubin (R07320, EC 5.3.99.8). Catalysed by capsanthin/capsorubin synthase: 123898423, 123898487.
- Antheraxanthin <=> Capsanthin (R07321, EC 5.3.99.8). Catalysed by capsanthin/capsorubin synthase: 123898423, 123898487.
- Dihydrokaempferol <=> Taxifolin. Dihydrokaempferol + [Reduced NADPH---hemoprotein reductase] + Oxygen <=> Taxifolin + [Oxidized NADPH---hemoprotein reductase] + H2O (R03124, EC 1.14.14.81, 1.14.14.82). Catalysed by flavonoid 3'-monooxygenase: 123884828, 123917490, 123917493; flavonoid 3',5'-hydroxylase: 123918174, 123919056, 123923518.
- Dihydrokaempferol <=> Kaempferol. Dihydrokaempferol + 2-Oxoglutarate + Oxygen <=> Kaempferol + Succinate + CO2 + H2O (R03126, EC 1.14.20.6). Catalysed by flavonol synthase: 123896878, 123907678.
- Kaempferol <=> Quercetin. Kaempferol + [Reduced NADPH---hemoprotein reductase] + Oxygen <=> Quercetin + [Oxidized NADPH---hemoprotein reductase] + H2O (R06538, EC 1.14.14.81, 1.14.14.82). Catalysed by flavonoid 3'-monooxygenase: 123884828, 123917490, 123917493; flavonoid 3',5'-hydroxylase: 123918174, 123919056, 123923518.
- Kaempferol 3-O-glucoside <=> Kaempferol 3-O-beta-D-glucosyl-(1->2)-beta-D-glucoside. Kaempferol 3-O-glucoside + UDP-glucose <=> Kaempferol 3-O-beta-D-glucosyl-(1->2)-beta-D-glucoside + UDP (R06804, EC 2.4.1.239). Catalysed by flavonol-3-O-glucoside/galactoside glucosyltransferase: 123897843, 123897844, 123897846, 123897847, 123897849, 123899016, 123899762, 123906444, 123908678, 123915138.
- Kaempferol 3-O-glucoside <=> Kaempferol-3-O-rutinoside. Kaempferol 3-O-glucoside + UDP-L-rhamnose <=> Kaempferol-3-O-rutinoside + UDP (R12046, EC 2.4.1.159). Catalysed by flavonol-3-O-glucoside L-rhamnosyltransferase: 123913265.
- Kaempferol-3-O-galactoside <=> Kaempferol 3-O-beta-D-glucosylgalactoside. Kaempferol-3-O-galactoside + UDP-glucose <=> Kaempferol 3-O-beta-D-glucosylgalactoside + UDP (R08128, EC 2.4.1.-). Catalysed by flavonol-3-O-glucoside/galactoside glucosyltransferase: 123897843, 123897844, 123897846, 123897847, 123897849, 123899016, 123899762, 123906444, 123908678, 123915138.
- cis-3,4-Leucopelargonidin <=> Dihydrokaempferol. cis-3,4-Leucopelargonidin + 2-Oxoglutarate + Oxygen <=> Dihydrokaempferol + Succinate + CO2 + H2O (R06540, EC 1.14.20.4). Catalysed by anthocyanidin synthase: 123909938.

This pathway is Biosynthesis of secondary metabolites - Trifolium pratense (red clover).
KEGG pathway tpra01110
